Pathway: Oxidative phosphorylation - Mesoplasma florum L1
KEGG pathway mfl00190
Organism: Mesoplasma florum L1 (Prokaryotes > Bacteria > Mycoplasmatota > Mesoplasma)
Projected from a reference pathway through KEGG orthologs, so not all of it need apply to this organism.
Class: Metabolism > Energy metabolism

[Genes]
  Mfl113: ATP synthase alpha chain [K02111; EC 7.1.2.2, 7.2.2.1]
  Mfl115: ATP synthase beta chain [K02112; EC 7.1.2.2, 7.2.2.1]
  Mfl114: ATP synthase gamma chain [K02115]
  Mfl112: ATP synthase delta chain [K02113]
  Mfl116: ATP synthase epsilon chain [K02114]
  Mfl109: ATP synthase subunit A [K02108]
  Mfl111: ATP synthase subunit B [K02109]
  Mfl110: ATP synthase subunit C [K02110]
  Mfl544: inorganic pyrophosphatase [K01507; EC 3.6.1.1]

[Modules complete in this genome]
  F-type ATPase, prokaryotes and chloroplasts (M00157)
